# Cardiolipin Biosynthesis CL(18:1(9Z)/22:6(4Z,7Z,10Z,13Z,16Z,19Z)/22:6(4Z,7Z,10Z,13Z,16Z,19Z)/16:0) (SMP0029256, PW030133)

Organism: Homo sapiens
Category: Metabolic

## Description
Cardiolipin (CL) is an important component of the inner mitochondrial membrane where it constitutes about 20% of the total lipid composition. It is essential for the optimal function of numerous enzymes that are involved in mitochondrial energy metabolism. (Wikipedia) Cardiolipin biosynthesis occurs mainly in the mitochondria, but there also exists an alternative synthesis route for CDP-diacylglycerol that takes place in the endoplasmic reticulum. This second route may supplement this pathway. All membrane-localized enzymes are coloured dark green in the image. First, dihydroxyacetone phosphate (or glycerone phosphate) from glycolysis is used by the cytosolic enzyme glycerol-3-phosphate dehydrogenase [NAD(+)] to synthesize sn-glycerol 3-phosphate. Second, the mitochondrial outer membrane enzyme glycerol-3-phosphate acyltransferase esterifies an acyl-group to the sn-1 position of sn-glycerol 3-phosphate to form 1-acyl-sn-glycerol 3-phosphate (lysophosphatidic acid or LPA). Third, the enzyme 1-acyl-sn-glycerol-3-phosphate acyltransferase converts LPA into phosphatidic acid (PA or 1,2-diacyl-sn-glycerol 3-phosphate) by esterifying an acyl-group to the sn-2 position of the glycerol backbone. PA is then transferred to the inner mitochondrial membrane to continue cardiolipin synthesis. Fourth, magnesium-dependent phosphatidate cytidylyltransferase catalyzes the conversion of PA into CDP-diacylglycerol. Fifth, CDP-diacylglycerol--glycerol-3-phosphate 3-phosphatidyltransferase synthesizes phosphatidylglycerophosphate (PGP). Sixth, phosphatidylglycerophosphatase and protein-tyrosine phosphatase dephosphorylates PGP to form phosphatidylglycerol (PG). Last, cardiolipin synthase catalyzes the synthesis of cardiolipin by transferring a phosphatidyl group from a second CDP-diacylglycerol to PG. It requires a divalent metal cation cofactor.

## Steps
1. NADH + Dihydroxyacetone phosphate + Hydrogen Ion => NAD + Glycerol 3-phosphate; catalysed by Glycerol-3-phosphate dehydrogenase [NAD(+)], cytoplasmic (GPD1)
2. Oleoyl-CoA + Glycerol 3-phosphate => Coenzyme A + LPA(18:1(9Z)/0:0); catalysed by Glycerol-3-phosphate acyltransferase 1, mitochondrial (GPAM)
3. Docosahexaenoyl-CoA + LPA(18:1(9Z)/0:0) => Coenzyme A + PA(18:1(9Z)/22:6(4Z,7Z,10Z,13Z,16Z,19Z)); catalysed by 1-acyl-sn-glycerol-3-phosphate acyltransferase epsilon (AGPAT5)
4. Cytidine triphosphate + PA(18:1(9Z)/22:6(4Z,7Z,10Z,13Z,16Z,19Z)) => CDP-DG(18:1(9Z)/22:6(4Z,7Z,10Z,13Z,16Z,19Z)) + Pyrophosphate; catalysed by Phosphatidate cytidylyltransferase 2 (CDS2); EC 2.7.7.41
5. CDP-DG(18:1(9Z)/22:6(4Z,7Z,10Z,13Z,16Z,19Z)) + Glycerol 3-phosphate => Cytidine monophosphate + PGP(18:1(9Z)/22:6(4Z,7Z,10Z,13Z,16Z,19Z)); catalysed by CDP-diacylglycerol--glycerol-3-phosphate 3-phosphatidyltransferase, mitochondrial (PGS1); EC 2.7.8.5
6. Water + PGP(18:1(9Z)/22:6(4Z,7Z,10Z,13Z,16Z,19Z)) => PG(18:1(9Z)/22:6(4Z,7Z,10Z,13Z,16Z,19Z)) + Phosphate; catalysed by Phosphatidylglycerophosphatase and protein-tyrosine phosphatase 1 (PTPMT1)
7. PG(18:1(9Z)/22:6(4Z,7Z,10Z,13Z,16Z,19Z)) + CDP-DG(22:6(4Z,7Z,10Z,13Z,16Z,19Z)/16:0) => Cytidine monophosphate + CL(18:1(9Z)/22:6(4Z,7Z,10Z,13Z,16Z,19Z)/22:6(4Z,7Z,10Z,13Z,16Z,19Z)/16:0); catalysed by Cardiolipin synthase (CRLS1)

## Linked pathways
Glycolysis via Dihydroxyacetone phosphate

## Proteins
Phosphatidate cytidylyltransferase 2 (CDS2, O95674); Cardiolipin synthase (CRLS1, Q9UJA2); CDP-diacylglycerol--glycerol-3-phosphate 3-phosphatidyltransferase, mitochondrial (PGS1, Q32NB8); Glycerol-3-phosphate acyltransferase 1, mitochondrial (GPAM, Q9HCL2); Glycerol-3-phosphate dehydrogenase [NAD(+)], cytoplasmic (GPD1, P21695); Phosphatidylglycerophosphatase and protein-tyrosine phosphatase 1 (PTPMT1, Q8WUK0); 1-acyl-sn-glycerol-3-phosphate acyltransferase epsilon (AGPAT5, Q9NUQ2)

## Metabolites
CDP-DG(18:1(9Z)/22:6(4Z,7Z,10Z,13Z,16Z,19Z)); CDP-DG(22:6(4Z,7Z,10Z,13Z,16Z,19Z)/16:0); CL(18:1(9Z)/22:6(4Z,7Z,10Z,13Z,16Z,19Z)/22:6(4Z,7Z,10Z,13Z,16Z,19Z)/16:0); Coenzyme A; Cytidine monophosphate; Cytidine triphosphate; Dihydroxyacetone phosphate; Docosahexaenoyl-CoA; Glycerol 3-phosphate; Hydrogen Ion; LPA(18:1(9Z)/0:0); NAD; NADH; Oleoyl-CoA; PA(18:1(9Z)/22:6(4Z,7Z,10Z,13Z,16Z,19Z)); PG(18:1(9Z)/22:6(4Z,7Z,10Z,13Z,16Z,19Z)); PGP(18:1(9Z)/22:6(4Z,7Z,10Z,13Z,16Z,19Z)); Phosphate; Pyrophosphate; Water

## References
PMID 16678169, PMID 21173190, PMID 22409430, PMID 18238778, PMID 16460752, PMID 24549054, PMID 7772607, PMID 14702039, PMID 17974005